139.96 (emmamglass/PATHGENN): Starch and sucrose metabolism
Organism: Borreliella burgdorferi
5 reactions and 7 genes.
The model file names no subsystems; reactions are grouped by the subsystem or pathway that their identifiers have in BiGG, VMH, KEGG or MetaCyc, so a group may be only a fragment of its pathway.
Identifiers like bbz:BbuZS7_0665 are KEGG genes, often of other species, which seem to stand in for this genome's matching genes.

1. Protein-N(pai)-phosphohistidine:sugar N(pai)-phosphotransferase (rxn15449_c), EC 2.7.1.69
   Maltose + Protein N-pros-phosphohistidine <=> maltose-6-phosphate + Protein histidine  (cytosol)
   Genes: bbz:BbuZS7_0665 or bbu:BB_0116 or bbu:BB_B29 or bbu:BB_0559

2. rxn11965 (rxn11965_c), EC 2.7.1.69
   TRHL + Protein N-pros-phosphohistidine <=> Trehalose 6-phosphate + Protein histidine  (cytosol)
   Genes: bbu:BB_0559

3. R06212 (rxn15604_c), EC 2.7.1.69
   Sucrose + Protein N-pros-phosphohistidine <=> 6-Phosphosucrose + Protein histidine  (cytosol)
   Genes: mtab:MTABA_v1c05670

4. 1,4-alpha-D-Glucan:orthophosphate alpha-D-glucosyltransferase (rxn31426_c), EC 2.4.1.1
   Glucose-1-phosphate + Amylose <=> Starch + Phosphate  (cytosol)
   Genes: bbu:BB_0166

5. UDP glucuronic epimerase (rxn38824_c), EC 5.1.3.6
   UDPglucuronate <=> UDPgalacturonate  (cytosol)
   Genes: bbn:BbuN40_0444